Pathway: Ribosome - Candidatus Carsonella ruddii CE
KEGG pathway cru03010
Organism: Candidatus Carsonella ruddii CE (Prokaryotes > Bacteria > other Gammaproteobacteria > Carsonella)
Genes are placed on KEGG's reference pathway by orthology. The organism may not use every step.
Class: Genetic Information Processing > Translation

## Genes
* A33U_0149: 16S ribosomal RNA [K01977]
* A33U_0148: 23S ribosomal RNA [K01980]
* A33U_0147: 5S ribosomal RNA [K01985]
* rplK (A33U_0202): large subunit ribosomal protein L11 [K02867]
* rplM (A33U_058): large subunit ribosomal protein L13 [K02871]
* rplN (A33U_0183): large subunit ribosomal protein L14 [K02874]
* rplO (A33U_0176): large subunit ribosomal protein L15 [K02876]
* rplP (A33U_0185): large subunit ribosomal protein L16 [K02878]
* rplS (A33U_0157): large subunit ribosomal protein L19 [K02884]
* rplB (A33U_0189): large subunit ribosomal protein L2 [K02886]
* rplT (A33U_0118): large subunit ribosomal protein L20 [K02887]
* rplU (A33U_0169): large subunit ribosomal protein L21 [K02888]
* rpmA (A33U_0168): large subunit ribosomal protein L27 [K02899]
* rpmB (A33U_0152): large subunit ribosomal protein L28 [K02902]
* rplC (A33U_0191): large subunit ribosomal protein L3 [K02906]
* rpmE (A33U_026): large subunit ribosomal protein L31 [K02909]
* rpmG (A33U_0151): large subunit ribosomal protein L33 [K02913]
* rpmJ (A33U_0175): large subunit ribosomal protein L36 [K02919]
* rplD (A33U_0190): large subunit ribosomal protein L4 [K02926]
* rplE (A33U_0182): large subunit ribosomal protein L5 [K02931]
* rplF (A33U_0179): large subunit ribosomal protein L6 [K02933]
* rplL (A33U_0199): large subunit ribosomal protein L7/L12 [K02935]
* rpsA (A33U_063): small subunit ribosomal protein S1 [K02945]
* rpsJ (A33U_0192): small subunit ribosomal protein S10 [K02946]
* rpsK (A33U_0173): small subunit ribosomal protein S11 [K02948]
* rpsL (A33U_0196): small subunit ribosomal protein S12 [K02950]
* rpsM (A33U_0174): small subunit ribosomal protein S13 [K02952]
* rpsN (A33U_0181): small subunit ribosomal protein S14 [K02954]
* rpsP (A33U_0159): small subunit ribosomal protein S16 [K02959]
* rpsQ (A33U_0184): small subunit ribosomal protein S17 [K02961]
* rpsS (A33U_0188): small subunit ribosomal protein S19 [K02965]
* rpsB (A33U_019): small subunit ribosomal protein S2 [K02967]
* rpsC (A33U_0186): small subunit ribosomal protein S3 [K02982]
* rpsD (A33U_0172): small subunit ribosomal protein S4 [K02986]
* rpsE (A33U_0177): small subunit ribosomal protein S5 [K02988]
* rpsG (A33U_0195): small subunit ribosomal protein S7 [K02992]
* rpsH (A33U_0180): small subunit ribosomal protein S8 [K02994]
* rpsI (A33U_059): small subunit ribosomal protein S9 [K02996]
